# Cardiolipin Biosynthesis CL(16:1(9Z)/16:0/22:5(4Z,7Z,10Z,13Z,16Z)/16:1(9Z)) (SMP0027515, PW028392)

Organism: Homo sapiens
Category: Metabolic

## Description
Cardiolipin (CL) is an important component of the inner mitochondrial membrane where it constitutes about 20% of the total lipid composition. It is essential for the optimal function of numerous enzymes that are involved in mitochondrial energy metabolism. (Wikipedia) Cardiolipin biosynthesis occurs mainly in the mitochondria, but there also exists an alternative synthesis route for CDP-diacylglycerol that takes place in the endoplasmic reticulum. This second route may supplement this pathway. All membrane-localized enzymes are coloured dark green in the image. First, dihydroxyacetone phosphate (or glycerone phosphate) from glycolysis is used by the cytosolic enzyme glycerol-3-phosphate dehydrogenase [NAD(+)] to synthesize sn-glycerol 3-phosphate. Second, the mitochondrial outer membrane enzyme glycerol-3-phosphate acyltransferase esterifies an acyl-group to the sn-1 position of sn-glycerol 3-phosphate to form 1-acyl-sn-glycerol 3-phosphate (lysophosphatidic acid or LPA). Third, the enzyme 1-acyl-sn-glycerol-3-phosphate acyltransferase converts LPA into phosphatidic acid (PA or 1,2-diacyl-sn-glycerol 3-phosphate) by esterifying an acyl-group to the sn-2 position of the glycerol backbone. PA is then transferred to the inner mitochondrial membrane to continue cardiolipin synthesis. Fourth, magnesium-dependent phosphatidate cytidylyltransferase catalyzes the conversion of PA into CDP-diacylglycerol. Fifth, CDP-diacylglycerol--glycerol-3-phosphate 3-phosphatidyltransferase synthesizes phosphatidylglycerophosphate (PGP). Sixth, phosphatidylglycerophosphatase and protein-tyrosine phosphatase dephosphorylates PGP to form phosphatidylglycerol (PG). Last, cardiolipin synthase catalyzes the synthesis of cardiolipin by transferring a phosphatidyl group from a second CDP-diacylglycerol to PG. It requires a divalent metal cation cofactor.

## Proteins
Phosphatidate cytidylyltransferase 2 (CDS2, O95674); Cardiolipin synthase (CRLS1, Q9UJA2); CDP-diacylglycerol--glycerol-3-phosphate 3-phosphatidyltransferase, mitochondrial (PGS1, Q32NB8); Glycerol-3-phosphate acyltransferase 1, mitochondrial (GPAM, Q9HCL2); Glycerol-3-phosphate dehydrogenase [NAD(+)], cytoplasmic (GPD1, P21695); Phosphatidylglycerophosphatase and protein-tyrosine phosphatase 1 (PTPMT1, Q8WUK0); 1-acyl-sn-glycerol-3-phosphate acyltransferase epsilon (AGPAT5, Q9NUQ2)

## Metabolites
CDP-DG(16:1(9Z)/16:0); CDP-DG(22:5(4Z,7Z,10Z,13Z,16Z)/16:1(9Z)); CL(16:1(9Z)/16:0/22:5(4Z,7Z,10Z,13Z,16Z)/16:1(9Z)); Coenzyme A; Cytidine monophosphate; Cytidine triphosphate; Dihydroxyacetone phosphate; Glycerol 3-phosphate; Hydrogen Ion; LPA(16:1(9Z)/0:0); NAD; NADH; PA(16:1(9Z)/16:0); PG(16:1(9Z)/16:0); PGP(16:1(9Z)/16:0); Palmitoleyl-CoA; Palmityl-CoA; Phosphate; Pyrophosphate; Water

## Steps
1. NADH + Dihydroxyacetone phosphate + Hydrogen Ion => NAD + Glycerol 3-phosphate; catalyst: Glycerol-3-phosphate dehydrogenase [NAD(+)], cytoplasmic (GPD1)
2. Palmitoleyl-CoA + Glycerol 3-phosphate => Coenzyme A + LPA(16:1(9Z)/0:0); catalyst: Glycerol-3-phosphate acyltransferase 1, mitochondrial (GPAM)
3. LPA(16:1(9Z)/0:0) + Palmityl-CoA => Coenzyme A + PA(16:1(9Z)/16:0); catalyst: 1-acyl-sn-glycerol-3-phosphate acyltransferase epsilon (AGPAT5)
4. Cytidine triphosphate + PA(16:1(9Z)/16:0) => CDP-DG(16:1(9Z)/16:0) + Pyrophosphate; catalyst: Phosphatidate cytidylyltransferase 2 (CDS2); EC 2.7.7.41
5. CDP-DG(16:1(9Z)/16:0) + Glycerol 3-phosphate => Cytidine monophosphate + PGP(16:1(9Z)/16:0); catalyst: CDP-diacylglycerol--glycerol-3-phosphate 3-phosphatidyltransferase, mitochondrial (PGS1); EC 2.7.8.5
6. PGP(16:1(9Z)/16:0) + Water => PG(16:1(9Z)/16:0) + Phosphate; catalyst: Phosphatidylglycerophosphatase and protein-tyrosine phosphatase 1 (PTPMT1)
7. CDP-DG(22:5(4Z,7Z,10Z,13Z,16Z)/16:1(9Z)) + PG(16:1(9Z)/16:0) => Cytidine monophosphate + CL(16:1(9Z)/16:0/22:5(4Z,7Z,10Z,13Z,16Z)/16:1(9Z)); catalyst: Cardiolipin synthase (CRLS1)

## Linked pathways
Glycolysis via Dihydroxyacetone phosphate

## References
PMID 16678169, PMID 21173190, PMID 22409430, PMID 18238778, PMID 16460752, PMID 24549054, PMID 7772607, PMID 14702039, PMID 17974005